AGORA2 Salmonella enterica subsp enterica serovar Agona str 17 H 06: Cell wall biosynthesis
Organism: Salmonella enterica subsp enterica serovar Agona str 17 H 06
38 reactions and 40 genes.

1. R07384
   CMP + 2 proton + Plasmenylethanolamine ⇌ 1-Alkenyl-2-acylglycerol + CDP-ethanolamine(1-)  (cytosol)
   Genes: SA17_RS09120 or WP_000964138.1

2. Ethanolamine ammonia-lyase, EC 4.3.1.7
   Ethanolamine → Acetaldehyde + Ammonium  (cytosol)
   Genes: (SA17_RS13160 or WP_000769990.1) or (WP_000372344.1 or SA17_RS13165) or (WP_000423763.1 or SA17_RS20540)

3. Ethanolamine phosphorylase, EC 4.99.1.-
   Ethanolamine + hydrogenphosphate → (2-Aminoethyl)phosphonate + Hydrogen peroxide  (cytosol)
   Genes: SA17_RS12880 or SA17_RS22580

4. glucosamine-1-phosphate N-acetyltransferase, EC 2.3.1.157
   Acetyl-CoA + D-Glucosamine 1-phosphate → N-Acetyl-D-glucosamine 1-phosphate + Coenzyme A + proton  (cytosol)
   Genes: 1265613.3.4232_5_4.peg

5. glutamine synthetase (uaaAgld), EC 6.3.1.2
   ATP + Ammonium + Undecaprenyl-diphospho-N-acetylmuramoyl-(N-acetylglucosamine)-L-alanyl-D-glutamyl-L-lysyl-D-alanyl-D-alanine → ADP + proton + hydrogenphosphate + Undecaprenyl-diphospho-N-acetylmuramoyl-(N-acetylglucosamine)-L-alanyl-D-glutaminyl-L-lysyl-D-alanyl-D-alanine  (cytosol)
   Genes: SA17_RS22790

6. Hexadecanoyl(palmitoyl)-glycerol-3-phosphate O-acyltransferase
   Glycerol 3-phosphate + fa6coa,Iso-C16:0 CoA Isohexadecanoyl-CoA ⇌ 1-hexadecanoyl-sn-glycerol 3-phosphate + Coenzyme A  (cytosol)
   Genes: (SA17_RS15825 or WP_001272784.1) or (SA17_RS20740 and SA17_RS26430)

7. phosphoglucosamine mutase, EC 5.4.2.10
   D-Glucosamine 1-phosphate ⇌ D-Glucosamine 6-phosphate  (cytosol)
   Genes: 1265613.3.1214_3.peg

8. Stearoyl-glycerol-3-phosphate O-acyltransferase
   Glycerol 3-phosphate + Stearoyl-CoA (n-C18:0CoA) → 1-octadecanoyl-sn-glycerol 3-phosphate + Coenzyme A  (cytosol)
   Genes: (SA17_RS15825 or WP_001272784.1) or (SA17_RS20740 and SA17_RS26430)

9. Tetradecanoyl-CoA(myristoyl)-glycerol-3-phosphate O-acyltransferase
   Glycerol 3-phosphate + Tetradecanoyl-CoA (n-C14:0CoA) ⇌ 1-tetradecanoyl-sn-glycerol 3-phosphate + Coenzyme A  (cytosol)
   Genes: (SA17_RS15825 or WP_001272784.1) or (SA17_RS20740 and SA17_RS26430)

10. dTDP-4-amino-4,6-dideoxy-D-glucose transaminase, EC 2.6.1.59
   dTDP-4-dehydro-6-deoxy-alpha-D-glucose(2-) + L-glutamate → 2-Oxoglutarate + dTDP-4-amino-4,6-dideoxy-D-galactose  (cytosol)
   Genes: SA17_RS25500

11. dTDP-4-amino-4,6-dideoxy-D-glucose acetyltransferase, EC 2.3.1.210
   Acetyl-CoA + dTDP-4-amino-4,6-dideoxy-D-galactose → Coenzyme A + dTDP-4-acetamido-4,6-dideoxy-D-galactose + proton  (cytosol)
   Genes: SA17_RS25495

12. DTDP-4-Dehydrorhamnose 3, 5-Epimerase, EC 5.1.3.13
   dTDP-4-dehydro-6-deoxy-alpha-D-glucose(2-) → dTDP-4-dehydro-6-deoxy-L-mannose(2-)  (cytosol)
   Genes: WP_001747576.1 or SA17_RS22235

13. myristoyl-lipoteichoic acid synthesis (n=24), linked, N-acetylglucosamine substituted, EC 2.7.8.-
   Myristoyllipoteichoic acid (n=24), linked, unsubstituted + 24 UDP-N-acetyl-alpha-D-glucosamine(2-) ⇌ 24 proton + Myristoyllipoteichoic acid (n=24), linked, N-acetyl-D-glucosamine + 24 UDP  (cytosol)
   Genes: SA17_RS25465

14. palmitoyl-lipoteichoic acid synthesis (n=24), linked, N-acetylglucosamine substituted, EC 2.7.8.-
   Palmitoyllipoteichoic acid (n=24), linked, unsubstituted + 24 UDP-N-acetyl-alpha-D-glucosamine(2-) ⇌ 24 proton + Palmitoyllipoteichoic acid (n=24), linked, N-acetyl-D-glucosamine + 24 UDP  (cytosol)
   Genes: SA17_RS25465

15. stearoyl-lipoteichoic acid synthesis (n=24), linked, N-acetylglucosamine substituted, EC 2.7.8.-
   Stearoyllipoteichoic acid (n=24), linked, unsubstituted + 24 UDP-N-acetyl-alpha-D-glucosamine(2-) ⇌ 24 proton + Stearoyllipoteichoic acid (n=24), linked, N-acetyl-D-glucosamine + 24 UDP  (cytosol)
   Genes: SA17_RS25465

16. anteisopentadecanoyl-lipoteichoic acid synthesis (n=24), linked, N-acetylglucosamine substituted, EC 2.7.8.-
   Anteisopentadecanoyllipoteichoic acid (n=24), linked, unsubstituted + 24 UDP-N-acetyl-alpha-D-glucosamine(2-) ⇌ Anteisopentadecanoyllipoteichoic acid (n=24), linked, N-acetyl-D-glucosamine + 24 proton + 24 UDP  (cytosol)
   Genes: SA17_RS25465

17. anteisoheptadecanoyl-lipoteichoic acid synthesis (n=24), linked, N-acetylglucosamine substituted, EC 2.7.8.-
   Anteisoheptadecanoyllipoteichoic acid (n=24), linked, unsubstituted + 24 UDP-N-acetyl-alpha-D-glucosamine(2-) ⇌ Anteisoheptadecanoyllipoteichoic acid (n=24), linked, N-acetyl-D-glucosamine + 24 proton + 24 UDP  (cytosol)
   Genes: SA17_RS25465

18. isotetradecanoyl-lipoteichoic acid synthesis (n=24), linked, N-acetylglucosamine substituted, EC 2.7.8.-
   Isotetradecanoyllipoteichoic acid (n=24), linked, unsubstituted + 24 UDP-N-acetyl-alpha-D-glucosamine(2-) ⇌ 24 proton + Isotetradecanoyllipoteichoic acid (n=24), linked, N-acetyl-D-glucosamine + 24 UDP  (cytosol)
   Genes: SA17_RS25465

19. isopentadecanoyl-lipoteichoic acid synthesis (n=24), linked, N-acetylglucosamine substituted, EC 2.7.8.-
   Isopentadecanoyllipoteichoic acid (n=24), linked, unsubstituted + 24 UDP-N-acetyl-alpha-D-glucosamine(2-) ⇌ 24 proton + Isopentadecanoyllipoteichoic acid (n=24), linked, N-acetyl-D-glucosamine + 24 UDP  (cytosol)
   Genes: SA17_RS25465

20. isohexadecanoyl-lipoteichoic acid synthesis (n=24), linked, N-acetylglucosamine substituted, EC 2.7.8.-
   Isohexadecanoyllipoteichoic acid (n=24), linked, unsubstituted + 24 UDP-N-acetyl-alpha-D-glucosamine(2-) ⇌ 24 proton + Isohexadecanoyllipoteichoic acid (n=24), linked, N-acetyl-D-glucosamine + 24 UDP  (cytosol)
   Genes: SA17_RS25465

21. isoheptadecanoyl-lipoteichoic acid synthesis (n=24), linked, N-acetylglucosamine substituted, EC 2.7.8.-
   Isoheptadecanoyllipoteichoic acid (n=24), linked, unsubstituted + 24 UDP-N-acetyl-alpha-D-glucosamine(2-) ⇌ 24 proton + Isoheptadecanoyllipoteichoic acid (n=24), linked, N-acetyl-D-glucosamine + 24 UDP  (cytosol)
   Genes: SA17_RS25465

22. UDP-N-acetylenolpyruvoylglucosamine reductase, EC 1.1.1.158
   proton + Nicotinamide adenine dinucleotide phosphate - reduced + UDP-N-acetyl-3-O-(1-carboxyvinyl)-D-glucosamine → Nicotinamide adenine dinucleotide phosphate + UDP-N-acetylmuramate  (cytosol)
   Genes: WP_000149799.1 or SA17_RS23605

23. UDP-N-acetylmuramoyl-L-alanine synthetase, EC 6.3.2.8
   L-alanine + ATP + UDP-N-acetylmuramate → ADP + proton + hydrogenphosphate + UDP-N-acetylmuramoyl-L-alanine  (cytosol)
   Genes: SA17_RS09140 or (WP_000919206.1 or WP_000167226.1)

24. UDP-N-acetylmuramoyl-L-alanyl-D-glutamate synthetase, EC 6.3.2.9
   ATP + D-Glutamate + UDP-N-acetylmuramoyl-L-alanine → ADP + proton + hydrogenphosphate + UDP-N-acetylmuramoyl-L-alanyl-D-glutamate  (cytosol)
   Genes: SA17_RS09125

25. UDP-N-acetylmuramoyl-L-alanyl-D-glutamate:L-lysine ligase
   ATP + L-lysine + UDP-N-acetylmuramoyl-L-alanyl-D-glutamate ⇌ ADP + proton + hydrogenphosphate + UDP-N-acetylmuramoyl-L-alanyl-alpha-D-glutamyl-L-lysine  (cytosol)
   Genes: WP_006493293.1 or SA17_RS08235

26. UDP-N-acetylmuramoyl-L-alanyl-D-glutamyl-meso-2,6-diaminopimelate synthetase, EC 6.3.2.13
   meso-2,6-Diaminoheptanedioate + ATP + UDP-N-acetylmuramoyl-L-alanyl-D-glutamate → ADP + proton + hydrogenphosphate + UDP-N-acetylmuramoyl-L-alanyl-D-gamma-glutamyl-meso-2,6-diaminopimelate  (cytosol)
   Genes: SA17_RS09110

27. UDP-N-acetylmuramoyl-L-alanyl-D-glutamyl-meso-2,6-diaminopimeloyl-D-alanyl-D-alanine synthetase, EC 6.3.2.15
   D-Alanyl-D-alanine + ATP + UDP-N-acetylmuramoyl-L-alanyl-D-gamma-glutamyl-meso-2,6-diaminopimelate → ADP + proton + hydrogenphosphate + UDP-N-acetylmuramoyl-L-alanyl-D-glutamyl-meso-2,6-diaminopimeloyl-D-alanyl-D-alanine  (cytosol)

28. phospho-N-acetylmuramoyl-pentapeptide-transferase (meso-2,6-diaminopimelate), EC 2.7.8.13
   Undecaprenyl phosphate + UDP-N-acetylmuramoyl-L-alanyl-D-glutamyl-meso-2,6-diaminopimeloyl-D-alanyl-D-alanine → Undecaprenyl-diphospho-N-acetylmuramoyl-L-alanyl-D-glutamyl-meso-2,6-diaminopimeloyl-D-alanyl-D-alanine + UMP  (cytosol)
   Genes: WP_000964138.1 or SA17_RS09120

29. UDP-N-acetylglucosamine-N-acetylmuramyl-(pentapeptide)pyrophosphoryl-undecaprenol N-acetylglucosamine transferase, EC 2.4.1.227
   UDP-N-acetyl-alpha-D-glucosamine(2-) + Undecaprenyl-diphospho-N-acetylmuramoyl-L-alanyl-D-glutamyl-meso-2,6-diaminopimeloyl-D-alanyl-D-alanine → proton + Undecaprenyl-diphospho-N-acetylmuramoyl-(N-acetylglucosamine)-L-ala-D-glu-meso-2,6-diaminopimeloyl-D-ala-D-ala + UDP  (cytosol)
   Genes: WP_000016613.1 or SA17_RS09135

30. glutamine synthetase (uaagmda), EC 6.3.1.2
   ATP + Ammonium + Undecaprenyl-diphospho-N-acetylmuramoyl-(N-acetylglucosamine)-L-ala-D-glu-meso-2,6-diaminopimeloyl-D-ala-D-ala → ADP + proton + hydrogenphosphate + Undecaprenyl-diphospho-N-acetylmuramoyl-(N-acetylglucosamine)-L-alanyl-D-glutaminyl-meso-2,6-diaminopimeloyl-D-alanyl-D-alanine  (cytosol)
   Genes: SA17_RS22790

31. Peptidoglycan subunit synthesis
   Peptidoglycan polymer (n-1 subunits) + proton + Undecaprenyl-diphospho-N-acetylmuramoyl-(N-acetylglucosamine)-L-ala-D-glu-meso-2,6-diaminopimeloyl-D-ala-D-ala → Peptidoglycan polymer (n subunits) + Carbon dioxide + Undecaprenyl diphosphate  (cytosol)
   Genes: SA17_RS26150 or SA17_RS28230

32. undecaprenyl-diphosphatase, EC 3.6.1.27
   Water + Undecaprenyl diphosphate → proton + hydrogenphosphate + Undecaprenyl phosphate  (cytosol)
   Genes: SA17_RS26420 or WP_001281933.1 or WP_001747665.1

33. UDP-N-acetylglucosamine:undecaprenylphosphate N-acetylglucosamine -1-phosphate transferase, EC 2.7.8.33
   UDP-N-acetyl-alpha-D-glucosamine(2-) + Undecaprenyl phosphate → UMP + Undecaprenyl diphospho N-acetyl-glucosamine  (cytosol)
   Genes: SA17_RS25465

34. phospho-N-acetylmuramoyl-pentapeptide-transferase (gamma-glutamate), EC 2.7.8.13
   UDP-N-acetylmuramoyl-L-alanyl-gamma-D-glutamyl-L-lysyl-D-alanyl-D-alanine + Undecaprenyl phosphate → Undecaprenyl-diphospho-N-acetylmuramoyl-L-alanyl-gamma-D-glutamyl-L-lysyl-D-alanyl-D-alanine + UMP  (cytosol)
   Genes: SA17_RS09120 or WP_000964138.1

35. UDP-N-acetylglucosamine-N-acetylmuramyl-(pentapeptide)pyrophosphoryl-undecaprenol N-acetylglucosamine transferase, EC 2.4.1.227
   Undecaprenyl-diphospho-N-acetylmuramoyl-L-alanyl-gamma-D-glutamyl-L-lysyl-D-alanyl-D-alanine + UDP-N-acetyl-alpha-D-glucosamine(2-) → proton + Undecaprenyl-diphospho-N-acetylmuramoyl-(N-acetylglucosamine)-L-alanyl-gamma-D-glutamyl-L-lysyl-D-alanyl-D-alanine + UDP  (cytosol)
   Genes: WP_000016613.1 or SA17_RS09135

36. glutamine synthetase (uaaGgla), EC 6.3.1.2
   ATP + Ammonium + Undecaprenyl-diphospho-N-acetylmuramoyl-(N-acetylglucosamine)-L-alanyl-gamma-D-glutamyl-L-lysyl-D-alanyl-D-alanine → ADP + proton + hydrogenphosphate + Undecaprenyl-diphospho-N-acetylmuramoyl-(N-acetylglucosamine)-L-alanyl-D-isoglutaminyl-L-lysyl-D-alanyl-D-alanine  (cytosol)
   Genes: SA17_RS22790

37. Undecaprenyl diphosphate synthase, EC 2.5.1.31
   Farnesyl diphosphate + 8 Isopentenyl diphosphate → 8 Diphosphate + Undecaprenyl diphosphate  (cytosol)
   Genes: SA17_RS26850

38. URFGTT, EC 2.1.1.-
   2-Octaprenyl-6-methoxy-1,4-benzoquinone + S-Adenosyl-L-methionine → 2-Octaprenyl-3-methyl-6-methoxy-1,4-benzoquinone + S-Adenosyl-L-homocysteine + proton  (cytosol)
   Genes: 1265613.3.4187_13.peg

Genes: SA17_RS25465, WP_006493293.1, SA17_RS08235, SA17_RS09120, WP_000964138.1, SA17_RS13160, WP_000769990.1, WP_000372344.1, SA17_RS13165, WP_000423763.1, SA17_RS20540, SA17_RS12880, SA17_RS22580, 1265613.3.4232_5_4.peg, SA17_RS22790, SA17_RS15825, WP_001272784.1, SA17_RS20740, SA17_RS26430, SA17_RS26150, SA17_RS28230, 1265613.3.1214_3.peg, SA17_RS25495, SA17_RS25500, WP_001747576.1, SA17_RS22235, SA17_RS09110, WP_000016613.1, SA17_RS09135, SA17_RS09125, SA17_RS09140, WP_000919206.1, WP_000167226.1, WP_000149799.1, SA17_RS23605, SA17_RS26420, WP_001281933.1, WP_001747665.1, SA17_RS26850, 1265613.3.4187_13.peg